One subsystem of AGORA2 Acinetobacter baumannii AB 2008 15 45, a genome-scale metabolic model of Acinetobacter baumannii AB 2008 15 45, version 2.01: 157 reactions and 106 genes.

1. Demand for ATP, Cytosolic
   ATP + H2O -> ADP + H+ + phosphate  (cytosol)

2. DNA replication
   -> DNA replication  (cytosol)
   Genes: B752_RS0109390 and unknown gene and B752_RS0114985 and B752_RS0109395 and B752_RS0108870 and B752_RS0119190 and B752_RS0101630 and B752_RS0119180 and unknown gene and (B752_RS0114530 or B752_RS0102200) and unknown gene and B752_RS0111700 and B752_RS0101135 and B752_RS0119245 and B752_RS0116560 and B752_RS0113040 and B752_RS0119250 and B752_RS0119680 and B752_RS0109380 and B752_RS0119370 and unknown gene and (B752_RS0106960 or B752_RS0103675) and unknown gene

3. Protein biosynthesis
   -> Protein biosynthesis  (cytosol)
   Genes: B752_RS0111235 and B752_RS0117665 and B752_RS0116165 and B752_RS0116025 and B752_RS0117400 and B752_RS0117690 and (B752_RS0108770 or B752_RS0106630) and B752_RS0117205 and B752_RS0117715 and B752_RS0117725 and B752_RS0116030 and B752_RS0109330 and B752_RS0119500 and B752_RS0117650 and B752_RS0104820 and unknown gene and B752_RS0117630 and B752_RS0109400 and B752_RS0117735 and B752_RS0117405 and B752_RS0117655 and B752_RS0113885 and B752_RS0117675 and B752_RS0119085 and B752_RS0101880 and B752_RS0117640 and B752_RS0117700 and B752_RS0110335 and B752_RS0116975 and B752_RS0117620 and B752_RS0112370 and B752_RS0117695 and B752_RS0103825 and B752_RS0101935 and B752_RS0110330 and B752_RS0117600 and B752_RS0117685 and B752_RS0101930 and B752_RS0112375 and B752_RS0109285 and B752_RS0117605 and B752_RS0101910 and B752_RS0119495 and B752_RS0117625 and B752_RS0117660 and B752_RS0112165 and B752_RS0117670 and B752_RS0117645 and B752_RS0117635 and B752_RS0117190 and B752_RS0104635 and B752_RS0101970 and B752_RS0112080 and B752_RS0109290 and B752_RS0117610 and B752_RS0112095 and B752_RS0109295 and B752_RS0112380 and B752_RS0112100 and B752_RS0101640 and B752_RS0117680 and B752_RS0101185 and B752_RS0107870 and B752_RS0117710 and B752_RS0101460 and B752_RS0117720 and B752_RS0101180 and B752_RS0113485 and B752_RS0117615 and B752_RS0110340 and B752_RS0119270 and B752_RS0100540 and B752_RS0107955 and unknown gene and B752_RS0101905 and B752_RS0111945 and B752_RS0108910

4. RNA transcription
   -> RNA transcription  (cytosol)
   Genes: B752_RS0109025 and B752_RS0105400 and unknown genes and B752_RS0117200 and B752_RS0112030 and B752_RS0109405 and B752_RS0117730 and B752_RS0109275 and unknown gene and B752_RS0106160 and B752_RS0109280 and B752_RS0113965

Boundary reactions, cytosol, leaves the system: 4-Hydroxy-benzyl alcohol; 5-deoxyribose; 5-Methylthio-D-ribose; S-Adenosyl-4-methylthio-2-oxobutanoate; Sodium; Biotin; 5-Deoxyadenosine; [ThiS protein].

Boundary reactions, extracellular space, both ways: 2-Hydroxyphenylacetate; 4-Aminobutanoate; 4-hydroxyphenylacetate; 7-Aminoclonazepam; Malonate; L-cysteate(1-); Acetate; Acetoacetate; Acetaldehyde; N-acetyl-D-glucosamine; Adenine; Adenosylcobalamin; 2-Oxoglutarate; D-alanine; L-alanine; L-alanyl-L-aspartate; L-alanyl-L-glutamine; L-alanyl-L-glutamate; L-alanylglycine; L-alanyl-L-histidine; L-alanyl-L-leucine; L-alanyl-L-threonine; Allantoin; 7-Amino Nitrozepam; Arbutin; L-arginine; L-aspartate; (R)-3-hydroxybutyrate; Butyrate; butanesulfonate; calcium(2+); Cob(I)alamin; Cob(II)alamin; Cadmium; L-cysteinylglycine; Chloramphenicol; Choline; Citrate; Chloride; Carbon dioxide; Co2+; cytosine; Cu2+; Cyanate; Clonazepam; ethanesulfonate; Ethanol; Fe2+; Fe3+; Ferrichrome; D-Fructose; Fumarate; D-Galactonate; galactitol; D-Glucosamine; glycolaldehyde; D-glucose; L-glutamate; Glycine; Glycyl-L-asparagine; Glycyl-L-aspartate; glycine betaine; Gly-Cys; Glycyl-L-glutamine; Glycyl-L-glutamate; Glycylleucine; Glycyl-L-methionine; Glycylphenylalanine; Glycylproline; Glycyl-L-tyrosine; proton; Water; Hexadecanoate (n-C16:0); hexanesulfonate; Hg2+; L-histidine; Hypoxanthine; L-isoleucine; Isethionic acid; potassium; D-lactate; L-lactate; L-leucine; L-lysine; L-malate; Maltose; D-Mannose; methanol; D-Methionine; L-methionine; L-methionyl-L-alanine; L-methionine-R-sulfoxide; L-Methionine Sulfoxide; magnesium; Mn2+; D-Mannitol; 3-(n-Morpholino)Propanesulfonic Acid; Menaquinone 8; methanesulfonate; Sodium; Nicotinate; Nitrosochloramphenicol; Ammonium; NMN; Nitrite; Nitrate; Nitrazepam, Benzalin, Neozepam; O2; octadecanoate (n-C18:0); Ornithine; oxalate(2-); phenylacetate; Lead; L-phenylalanine; Protoheme; keto-phenylpyruvate; hydrogenphosphate; Pimelate; (R)-Pantothenate; Diphosphate; L-proline; Riboflavin; Salicin; D-glucitol; D-serine; L-serine; sulfate; Spermidine; Succinate; Sucrose; sulfoacetate; Taurine; Thiamin; Trehalose; L-tryptophan; thiosulfate(2-); tetradecanoate (n-C14:0); L-tyrosine; uracil; L-valine; Xanthine; Zinc.

Boundary reactions, cytosol, both ways: Produced biomass; Sulfur; Thiocarboxy-[ThiS protein].

Subsystem: Exchange/demand reaction